One subsystem of EMBL GEMs Ochrobactrum anthropi ATCC 49188, a genome-scale metabolic model of Ochrobactrum anthropi ATCC 49188: 17 reactions and 12 genes.
The model file names no subsystems; reactions are grouped by the subsystem or pathway that their identifiers have in BiGG, VMH, KEGG or MetaCyc, so a group may be only a fragment of its pathway.

- D-Arabinose 5-phosphate + H2O + Phosphoenolpyruvate → 3-Deoxy-D-manno-octulosonate 8-phosphate + Phosphate in the cytosol. 3-deoxy -D-manno-octulosonic -acid 8-phosphate synthase (EC 2.5.1.55), encoded by WP_012091968.1.
- H2O + 3-Deoxy-D-manno-octulosonate 8-phosphate → 3-Deoxy-D-manno-2-octulosonate + Phosphate in the cytosol. 3-deoxy-manno-octulosonate-8-phosphatase (EC 3.1.3.45), no gene assigned.
- CTP + 3-Deoxy-D-manno-2-octulosonate → CMP-3-deoxy-D-manno-octulosonate + Diphosphate in the cytosol. 3-deoxy-manno-octulosonate cytidylyltransferase (EC 2.7.7.38), encoded by WP_011982258.1.
- CMP-3-deoxy-D-manno-octulosonate + 2,3,2'3'-Tetrakis(beta-hydroxymyristoyl)-D-glucosaminyl-1,6-beta-D-glucosamine 1,4'-bisphosphate → CMP + H+ + KDO-lipid IV(A) in the cytosol. 3-deoxy-D-manno-octulosonic acid transferase (EC 2.4.99.12), encoded by WP_011982762.1.
- CMP-3-deoxy-D-manno-octulosonate + KDO-lipid IV(A) → CMP + H+ + KDO(2)-lipid IV(A) in the cytosol. 3-deoxy-D-manno-octulosonic acid transferase (EC 2.4.99.13), encoded by WP_011982762.1.
- Dodecanoyl-ACP (n-C12:0ACP) + KDO(2)-lipid IV(A) → Acyl carrier protein + KDO(2)-lipid IV(A) with laurate in the cytosol. Endotoxin Synthesis (lauroyl transferase) (EC 2.3.1.241), encoded by WP_012092233.1.
- (R)-3-Hydroxytetradecanoyl-[acyl-carrier protein] + UDP-N-acetyl-D-glucosamine ⇌ Acyl carrier protein + UDP-3-O-(3-hydroxytetradecanoyl)-N-acetylglucosamine in the cytosol. UDP-N-acetylglucosamine acyltransferase (EC 2.3.1.129), encoded by WP_012091957.1 or (IR196_RS12240 [WP_002963616_1] and WP_012091957.1).
- H2O + UDP-3-O-(3-hydroxytetradecanoyl)-N-acetylglucosamine → Acetate + UDP-3-O-(3-hydroxytetradecanoyl)-D-glucosamine in the cytosol. UDP-3-O-acetylglucosamine deacetylase (EC 3.5.1.108), encoded by WP_012091755.1.
- (R)-3-Hydroxytetradecanoyl-[acyl-carrier protein] + UDP-3-O-(3-hydroxytetradecanoyl)-D-glucosamine → Acyl carrier protein + H+ + UDP-2,3-bis(3-hydroxytetradecanoyl)glucosamine in the cytosol. UDP-3-O-(3-hydroxymyristoyl)glucosamine acyltransferase (EC 2.3.1.191), encoded by WP_040129256.1.
- 2,3-Bis(3-hydroxytetradecanoyl)-beta-D-glucosaminyl 1-phosphate + UDP-2,3-bis(3-hydroxytetradecanoyl)glucosamine → H+ + Lipid A Disaccharide + UDP in the cytosol. Lipid A disaccaride synthase (EC 2.4.1.182), encoded by WP_012091959.1.
- ATP + Lipid A Disaccharide → ADP + H+ + 2,3,2'3'-Tetrakis(beta-hydroxymyristoyl)-D-glucosaminyl-1,6-beta-D-glucosamine 1,4'-bisphosphate in the cytosol. Tetraacyldisaccharide 4'kinase (EC 2.7.1.130), encoded by WP_011982763.1.
- H2O + UDP-2,3-bis(3-hydroxytetradecanoyl)glucosamine → 2 H+ + 2,3-Bis(3-hydroxytetradecanoyl)-beta-D-glucosaminyl 1-phosphate + UMP in the cytosol. UDP-sugar hydrolase (EC 3.6.1.54), no gene assigned.
- KDO(2)-lipid IV(A) with laurate + Myristoyl-ACP (n-C14:0ACP) → Acyl carrier protein + KDO(2)-lipid (A) in the cytosol. Endotoxin Synthesis (myristoyl transferase) (EC 2.3.1.243), no gene assigned.
- ATP [cytosol] + H2O [cytosol] + KDO(2)-lipid (A) [cytosol] → ADP [cytosol] + H+ [cytosol] + Phosphate [cytosol] + KDO(2)-lipid (A) [periplasm]. Lipid A transport via ABC system (periplasm), encoded by WP_012091427.1.
- KDO(2)-lipid (A) + Phosphatidylethanolamine (dihexadec-9enoyl, n-C16:1) → 1,2-Diacyl-sn-glycerol (dihexadec-9-enoyl, n-C16:1) + Phosphoethanolamine KDO(2)-lipid (A) in the periplasm. Phosphoethanolamine transferase (c-C16:1), encoded by WP_012091192.1.
- ATP [cytosol] + H2O [cytosol] + Phosphoethanolamine KDO(2)-lipid (A) [periplasm] → ADP [cytosol] + H+ [cytosol] + Phosphate [cytosol] + Phosphoethanolamine KDO(2)-lipid (A) [extracellular space]. Phosphoethanolamine lipid A transport via ABC system (periplasm to extracellular), no gene assigned.
- KDO(2)-lipid (A) + Phosphatidylethanolamine (dioctadec-11-enoyl, n-C18:1) → 1,2-Diacyl-sn-glycerol (dioctadec-11-enoyl, n-C18:1) + Phosphoethanolamine KDO(2)-lipid (A) in the periplasm. Phosphoethanolamine transferase (c-C16:1), encoded by WP_012091192.1.

Genes: WP_012092233.1, WP_011982258.1, WP_012091968.1, WP_012091427.1, WP_012091959.1, WP_011982762.1, WP_012091192.1, WP_011982763.1, WP_040129256.1, WP_012091957.1, IR196_RS12240, WP_012091755.1

Subsystem: Lipopolysaccharide Biosynthesis / Recycling